AGORA2 Stenotrophomonas maltophilia D457: genome-scale metabolic model of Stenotrophomonas maltophilia D457 (version 2.01)
AGORA2 reconstructs the metabolism of human-associated microbes: drafts from KBase/ModelSEED refined with the DEMETER pipeline (Heinken et al. 2023, PMID 36658342).

The model has 1502 reactions, 1330 metabolites and 842 genes. Metabolites by compartment: cytosol 1082, extracellular space 124, periplasm 124.

Subsystems (reactions, genes):
- Transport, periplasmatic: 260, 0
- Exchange/demand reaction: 141, 106
- Glycerophospholipid metabolism: 139, 22
- Fatty acid synthesis: 118, 22
- Nucleotide interconversion: 61, 43
- Valine, leucine, and isoleucine metabolism: 47, 39
- Cell wall biosynthesis: 38, 21
- Folate metabolism: 31, 29
- Lipopolysaccharide biosynthesis: 30, 15
- Glycolysis/gluconeogenesis: 28, 33
- Arginine and proline metabolism: 26, 26
- Citric acid cycle: 25, 24
- Glycine, serine, alanine, and threonine metabolism: 23, 30
- Methionine and cysteine metabolism: 22, 27
- Pentose phosphate pathway: 21, 18
- Pyruvate metabolism: 19, 24
- Histidine metabolism: 19, 18
- Ubiquinone and other terpenoid-quinone biosynthesis: 18, 17
- Tryptophan metabolism: 18, 20
- Peptide metabolism: 18, 5
- Biotin metabolism: 17, 9
- Starch and sucrose metabolism: 17, 12
- Reactions with no subsystem: 16, 7
- Vitamin B2 metabolism: 15, 15
- Phenylalanine metabolism: 15, 20
- NAD metabolism: 15, 19
- Vitamin B6 metabolism: 14, 13
- Terpenoid backbone biosynthesis: 14, 9
- Pyrimidine catabolism: 14, 20
- CoA synthesis: 12, 10
- Propanoate metabolism: 12, 12
- Aminosugar metabolism: 12, 14
- Purine synthesis: 12, 12
- Vitamin B12 metabolism: 11, 8
- Thiamine metabolism: 11, 10
- Glyoxylate and dicarboxylate metabolism: 10, 16
- Fatty acid oxidation: 10, 7
- Alanine and aspartate metabolism: 10, 20
- Pyrimidine synthesis: 10, 18
- Butanoate metabolism: 9, 10
- Urea cycle: 9, 9
- Glutamate metabolism: 9, 14
- Heme synthesis: 9, 9
- Lysine metabolism: 8, 8
- Glutathione metabolism: 8, 13
- Drug metabolism: 8, 3
- Tyrosine metabolism: 7, 15
- Fructose and mannose metabolism: 7, 7
- Purine catabolism: 6, 12
- Pentose and glucuronate interconversions: 6, 7
- Galactose metabolism: 6, 4
- Beta-alanine metabolism: 5, 5
- Unassigned: 5, 3
- Nucleotide salvage pathway: 4, 3
- Cholesterol metabolism: 4, 3
- Selenoamino acid metabolism: 4, 5
- Inositol phosphate metabolism: 4, 2
- Others: 4, 11
- Methane metabolism: 3, 2
- ROS detoxification: 3, 12
- Sulfur metabolism: 3, 5
- Aminobenzoate degradation: 2, 2
- Benzoate degradation: 2, 2
- Nucleotide sugar metabolism: 2, 5
- tRNA Charging: 2, 2
- Tetrahydrobiopterin metabolism: 2, 2
- Miscellaneous: 2, 4
- Bile acid synthesis: 2, 5
- Ascorbate and aldarate metabolism: 1, 2
- Biosynthesis of siderophore group nonribosomal peptides: 1, 2
- Squalene and cholesterol synthesis: 1, 1
- O-glycan degradation: 1, 2
- Oxidative phosphorylation: 1, 2
- Vitamin A metabolism: 1, 4
- Carbon fixation in photosynthetic organisms: 1, 1
- Steroid metabolism: 1, 1

Biomass reaction biomass480: 0.0030965 10-Formyltetrahydrofolate + 0.0030965 2-Demethylmenaquinone 8 + 0.0030965 5-Methyltetrahydrofolate + 0.0030965 acyl carrier protein + 0.025011 Peptidoglycan polymer (n subunits) + 0.0030965 Adenosylcobalamin + 0.42793 L-alanine + 0.0030965 S-Adenosyl-L-methionine + 0.2467 L-arginine + 0.20083 L-asparagine + 0.20083 L-aspartate + 40.1102 ATP + 0.0030965 calcium(2+) + 0.0030965 Chloride + 0.010648 cardiolipin (tetraoctadecanoyl, n-C18:0) + 0.010648 cardiolipin (14-methyl-hexadecanoyl, anteiso-C17) + 0.010648 cardiolipin (15-methyl-hexadecanoyl, iso-C17) + 0.0030965 Coenzyme A + 0.0030965 Co2+ + 0.025011 core oligosaccharide lipid A + 0.084104 CTP + 0.0030965 Cu2+ + 0.076146 L-cysteine + 0.010651 dATP + 0.021385 dCTP + 0.021385 dGTP + DNA replication + 0.02504 dTDP-L-rhamnose + 0.010651 dTTP + 0.0030965 Flavin adenine dinucleotide oxidized + 0.0030965 Fe2+ + 0.0030965 Fe3+ + 0.21909 L-glutamine + 0.21909 L-glutamate + 0.50987 Glycine + 0.0030965 Reduced glutathione + 0.13541 GTP + 35.5403 Water + 0.079264 L-histidine + 0.2418 L-isoleucine + 0.0030965 potassium + 0.02504 KDO(2)-lipid IV(A) with laurate + 0.37539 L-leucine + 0.28544 L-lysine + 0.1278 L-methionine + 0.0030965 magnesium + 0.0030965 Mn2+ + 0.0030965 Menaquinone 8 + 0.0030965 Nicotinamide adenine dinucleotide + 0.0030965 Nicotinamide adenine dinucleotide phosphate + 0.010648 phosphatidylethanolamine (dioctadecanoyl, n-C18:0) + 0.010648 Phosphatidylethanolamine (14-methyl-hexadecanoyl, anteiso-C17) + 0.010648 Phosphatidylethanolamine (15-methyl-hexadecanoyl, iso-C17) + 0.010648 Phosphatidylglycerol (dioctadecanoyl, n-C18:0) + 0.010648 Phosphatidylglycerol (14-methyl-hexadecanoyl, anteiso-C17) + 0.010648 Phosphatidylglycerol (15-methyl-hexadecanoyl, iso-C17) + 0.15452 L-phenylalanine + 0.0030965 Protoheme + 0.18435 L-proline + Protein biosynthesis + 0.0030965 Putrescine + 0.0030965 Pyridoxal 5-phosphate + 0.0030965 Ubiquinone-8 + 0.0030965 Riboflavin + RNA transcription + 0.17946 L-serine + 0.0030965 Siroheme + 0.0030965 sulfate + 0.0030965 Spermidine + 0.0030965 5,6,7,8-Tetrahydrofolate + 0.0030965 Thiamine diphosphate + 0.21107 L-threonine + 0.047202 L-tryptophan + 0.12068 L-tyrosine + 0.025011 Undecaprenyl diphosphate + 0.090832 UTP + 0.35223 L-valine + 0.0030965 Zinc => 0.025011 Peptidoglycan polymer (n-1 subunits) + 40 ADP + 0.0030965 apoprotein + Produced biomass + 0.0030965 Cobinamide + 0.0030965 5,6-Dimethylbenzimidazole + 40 proton + 39.9969 hydrogenphosphate + 0.48459 Diphosphate